A KEGG organism pathway
Organism: Ahaetulla prasina (Asian vine snake) (Eukaryotes > Animals > Reptiles > Squamata)
The steps and any description are KEGG's general ones. This genome's genes are matched to them by orthology.

Reactions
  Sulfate => Adenylyl sulfate. ATP + Sulfate <=> Diphosphate + Adenylyl sulfate (R00529, EC 2.7.7.4). Catalysed by 3'-phosphoadenosine 5'-phosphosulfate synthase: PAPSS2 (131200841), PAPSS1 (131203573).
  Adenylyl sulfate => 3'-Phosphoadenylyl sulfate. ATP + Adenylyl sulfate <=> ADP + 3'-Phosphoadenylyl sulfate (R00509, EC 2.7.1.25). Catalysed by 3'-phosphoadenosine 5'-phosphosulfate synthase: PAPSS2, PAPSS1.

The pathway described above: Sulfur cycle - Ahaetulla prasina (Asian vine snake)
KEGG pathway apri01320
Class: Pathway map

Sulfur is one of the six most common chemical elements CHNOPS that constitute living organisms. This map shows a biogeochemical cycle of sulfur compounds and how different microorganisms are responsible for chemical transformations under different environments including atmospheric, hydrospheric and lithospheric environments. Details of chemical reactions and responsible enzymes are shown in map00920 for Sulfur metabolism. Here chemical transformations are represented by KEGG modules, including sulfur reduction from elemental sulfur to hydrogen sulfide by sulfur-reducing bacteria and archaea, sulfide oxidation from hydrogen sulfide to elemental sulfur by sulfur-oxidizing phototrophs, sulfur oxidataion from thiosulfate to sulfate by sulfur-oxidizing chemotrophs, dissimilatory sulfate reduction by sulfate-reducing bacteria and archaea, and assimilatory sulfate reduction by both prokaryotes and eukaryotes excluding animals.
